ModelinRefCondition_utp_c (bgoli/cbmpy-dev): Lipopolysaccharide Biosynthesis / Recycling
Organism: an organism or community that the file does not name
5 reactions.
The model file names no subsystems; reactions are grouped by the subsystem or pathway that their identifiers have in BiGG, VMH, KEGG or MetaCyc, so a group may be only a fragment of its pathway.

1. UDP-N-acetylglucosamine acyltransferase (UAGAAT), EC 2.3.1.129
   (R)-3-Hydroxytetradecanoyl-[acyl-carrier protein] + UDP-N-acetyl-D-glucosamine <=> acyl carrier protein + UDP-3-O-(3-hydroxytetradecanoyl)-N-acetylglucosamine  (cytosol)

2. UDP-3-O-acetylglucosamine deacetylase (UHGADA), EC 3.5.1.108
   H2O + UDP-3-O-(3-hydroxytetradecanoyl)-N-acetylglucosamine => Acetate + UDP-3-O-(3-hydroxytetradecanoyl)-D-glucosamine  (cytosol)

3. UDP-3-O-(3-hydroxymyristoyl)glucosamine acyltransferase (U23GAAT), EC 2.3.1.191
   (R)-3-Hydroxytetradecanoyl-[acyl-carrier protein] + UDP-3-O-(3-hydroxytetradecanoyl)-D-glucosamine => H+ + acyl carrier protein + UDP-2,3-bis(3-hydroxytetradecanoyl)glucosamine  (cytosol)

4. UDP-sugar hydrolase (USHD), EC 3.6.1.54
   H2O + UDP-2,3-bis(3-hydroxytetradecanoyl)glucosamine => 2 H+ + 2,3-Bis(3-hydroxytetradecanoyl)-beta-D-glucosaminyl 1-phosphate + UMP  (cytosol)

5. Lipid A disaccaride synthase (LPADSS), EC 2.4.1.182
   2,3-Bis(3-hydroxytetradecanoyl)-beta-D-glucosaminyl 1-phosphate + UDP-2,3-bis(3-hydroxytetradecanoyl)glucosamine => H+ + UDP + Lipid A Disaccharide  (cytosol)